HOT1A3_ProkkaAnnotation_nogap_model_SEED_model (wosnat/HOT1A3-model): Lipopolysaccharide biosynthesis
Organism: an organism or community that the file does not name
13 reactions and 13 genes.
The model file names no subsystems; reactions are grouped by the subsystem or pathway that their identifiers have in BiGG, VMH, KEGG or MetaCyc, so a group may be only a fragment of its pathway.

- H2O + Phosphoenolpyruvate + D-Arabinose5-phosphate => Phosphate + 3-Deoxy-D-manno-octulosonate8-phosphate in the cytosol_0. phosphoenolpyruvate D arabinose 5 phosphate C 1 carboxyvinyltransferase phosphate hydrolysing 2 carboxy 2 oxoethyl forming (EC 2.5.1.55, 4.1.2.16), encoded by ACZ81_RS07350.
- H2O + 3-Deoxy-D-manno-octulosonate8-phosphate => Phosphate + KDO in the cytosol_0. 3-Deoxy-D-manno-octulosonate-8-phosphate 8-phosphohydrolase (EC 3.1.3.45), encoded by ACZ81_RS03750.
- CTP + KDO => PPi + H+ + CMP-KDO in the cytosol_0. CTP:3-deoxy-D-manno-octulosonate cytidylyltransferase (EC 2.7.7.38), encoded by ACZ81_RS09705.
- CMP-KDO + Lipid IV(A) <=> CMP + H+ + KDO-lipid IV(A) in the cytosol_0. CMP 3 deoxy D manno oct 2 ulosonate lipid IVA 3 deoxy D manno oct 2 ulosonate transferase (EC 2.4.99.12), encoded by ACZ81_RS01715.
- ATP + KDO-lipid IV(A) => ADP + H+ + 4-O-Phospho-alpha-Kdo-(2->6)-lipid IVA in the cytosol_0. ATP KDO lipid IVA 3 deoxy alpha D manno oct 2 ulopyranose 4 phosphotransferase (EC 2.7.1.166), encoded by ACZ81_RS00290.
- Sedoheptulose7-phosphate <=> D-Glycero-D-manno-heptose7-phosphate in the cytosol_0. D glycero beta D manno heptose 7 phosphate aldose ketose isomerase (EC 5.3.1.28), encoded by ACZ81_RS15235.
- kdo2-lipid iva + Dodecanoyl-ACP => Lauroyl-KDO2-lipid IV(A) + ACP in the cytosol_0. Endotoxin Synthesis (lauroyl transferase) (EC 2.3.1.-, 2.3.1.241), encoded by ACZ81_RS13925.
- UDP-N-acetylglucosamine + H+ + HMA => UDP-3-O-(beta-hydroxymyristoyl)-N-acetylglucosamine + ACP in the cytosol_0. 3 Hydroxytetradecanoly acyl carrier protein UDP N acetyl glucosamine 3 O 3 hydroxytetradecanoyltransferase (EC 2.3.1.129), encoded by ACZ81_RS04885.
- H2O + UDP-3-O-(beta-hydroxymyristoyl)-N-acetylglucosamine <=> Acetate + UDP-3-O-(beta-hydroxymyristoyl)-D-glucosamine in the cytosol_0. UDP 3 O 3R 3 hydroxymyristoyl N acetylglucosamine amidohydrolase (EC 3.5.1.108), encoded by ACZ81_RS14735.
- H2O + UDP-2,3-bis(3-hydroxytetradecanoyl)glucosamine => 2 H+ + UMP + Lipid X in the cytosol_0. UDP 2 3 bis3R 3 hydroxymyristoyl alpha D glucosamine 2 3 bis3R 3 hydroxymyristoyl beta D glucosaminyl 1 phosphate phosphohydrolase (EC 3.6.1.54), encoded by ACZ81_RS13300 or ACZ81_RS12180.
- UDP-2,3-bis(3-hydroxytetradecanoyl)glucosamine + Lipid X <=> UDP + Lipid A disaccharide in the cytosol_0. UDP 2 3 bis3 hydroxytetradecanoylglucosamine 2 3 bis 3 hydroxytetradecanoyl alpha D glucosaminyl 1 phosphate 2 3 bis3 hydroxytetradecanoyl glucosaminyltransferase (EC 2.4.1.182), encoded by ACZ81_RS04890.
- ATP + Lipid A disaccharide => ADP + H+ + Lipid IV(A) in the cytosol_0. ATP 2 3 2 3 tetrakis3 hydroxytetradecanoyl D glucosaminyl beta D 1 6 glucosaminyl alpha phosphate 4 O phosphotransferase (EC 2.7.1.130), encoded by ACZ81_RS09695.
- Sedoheptulose7-phosphate <=> (5R)-5-[(1R)-1-hydroxy-2-(phosphonatooxy)ethyl]-alpha-D-lyxopyranose in the cytosol_0. D-glycero-alpha-D-manno-heptose 7-phosphate aldose-ketose-isomerase (EC 5.3.1.28), encoded by ACZ81_RS15235.

Genes: ACZ81_RS09695, ACZ81_RS07350, ACZ81_RS03750, ACZ81_RS04890, ACZ81_RS15235, ACZ81_RS14735, ACZ81_RS09705, ACZ81_RS13925, ACZ81_RS04885, ACZ81_RS13300, ACZ81_RS12180, ACZ81_RS01715, ACZ81_RS00290